Glycerophospholipid metabolism in Mycobacterium abscessus M115 (part 2 of 2)
Subsystem of AGORA2 Mycobacterium abscessus M115, a genome-scale metabolic model of Mycobacterium abscessus M115, version 2.01. It holds 144 reactions and 25 genes.
Reactions are grouped by the subsystem they have in other AGORA2 strains.

73. isohexadecanoyl-phosphatidate cytidylyltransferase (DASYNI16), EC 2.7.7.41
   CTP + H+ + 1,2-diisohexadecanoyl-sn-glycerol 3-phosphate (14-methyl-pentadecanoyl, iso-C16) -> CDP-1,2-diisohexadecanoylglycerol (14-methyl-pentadecanoyl, iso-C16) + Diphosphate  (cytoplasm)
   Genes: UUM_RS0108160

74. isohexadecanoyl-CDPdiacylglycerol-serine O-phosphatidyltransferase (PSSAI16), EC 2.7.8.8
   CDP-1,2-diisohexadecanoylglycerol (14-methyl-pentadecanoyl, iso-C16) + L-serine -> CMP + H+ + Phosphatidylserine (14-methyl-pentadecanoyl, iso-C16)  (cytoplasm)
   Genes: UUM_RS0123305

75. isohexadecanoyl-phosphatidylserine decarboxylase (PSDI16), EC 4.1.1.65
   H+ + Phosphatidylserine (14-methyl-pentadecanoyl, iso-C16) -> CO2 + Phosphatidylethanolamine (14-methyl-pentadecanoyl, iso-C16)  (cytoplasm)
   Genes: UUM_RS0123300

76. anteisopentadecanoyl-1-acylglycerol-3-phosphate O-acyltransferase (ACOAAGPATAI15), EC 2.3.1.51
   1-anteisopentadecanoyl-sn-glycerol 3-phosphate (12-methyl-tetradecanoyl, anteiso-C15) + fa4coa,Anteiso-C15:0 CoA Anteisopentadecanoyl-CoA -> CoA + H+ + 1,2-dianteisopentadecanoyl-sn-glycerol 3-phosphate (12-methyl-tetradecanoyl, anteiso-C15)  (cytoplasm)
   Genes: UUM_RS0111605 or UUM_RS0120355 or UUM_RS0118785 or UUM_RS0120360 or UUM_RS0113255

77. anteisopentadecanoyl-phosphatidate cytidylyltransferase (DASYNAI15), EC 2.7.7.41
   CTP + H+ + 1,2-dianteisopentadecanoyl-sn-glycerol 3-phosphate (12-methyl-tetradecanoyl, anteiso-C15) -> CDP-1,2-dianteisopentadecanoylglycerol (12-methyl-tetradecanoyl, anteiso-C15) + Diphosphate  (cytoplasm)
   Genes: UUM_RS0108160

78. anteisopentadecanoyl-CDPdiacylglycerol-serine O-phosphatidyltransferase (PSSAAI15), EC 2.7.8.8
   CDP-1,2-dianteisopentadecanoylglycerol (12-methyl-tetradecanoyl, anteiso-C15) + L-serine -> CMP + H+ + Phosphatidylserine (12-methyl-tetradecanoyl, anteiso-C15)  (cytoplasm)
   Genes: UUM_RS0123305

79. anteisopentadecanoyl-phosphatidylserine decarboxylase (PSDAI15), EC 4.1.1.65
   H+ + Phosphatidylserine (12-methyl-tetradecanoyl, anteiso-C15) -> CO2 + Phosphatidylethanolamine (12-methyl-tetradecanoyl, anteiso-C15)  (cytoplasm)
   Genes: UUM_RS0123300

80. CDP-diacylglycerol synthetase (n-C12:0) (DASYN120), EC 2.7.7.41
   CTP + H+ + 1,2-didodecanoyl-sn-glycerol 3-phosphate -> CDP-1,2-didodecanoylglycerol + Diphosphate  (cytoplasm)
   Genes: UUM_RS0108160

81. Phosphatidylserine syntase (n-C12:0) (PSSA120), EC 2.7.8.8
   CDP-1,2-didodecanoylglycerol + L-serine -> CMP + H+ + phosphatidylserine (didodecanoyl, n-C12:0)  (cytoplasm)
   Genes: UUM_RS0123305

82. Phosphatidylserine decarboxylase (n-C12:0) (PSD120), EC 4.1.1.65
   H+ + phosphatidylserine (didodecanoyl, n-C12:0) -> CO2 + phosphatidylethanolamine (didodecanoyl, n-C12:0)  (cytoplasm)
   Genes: UUM_RS0123300

83. 1-tetradecanoyl-sn-glycerol 3-phosphate O-acyltransferase (n-C14:0) (AGPAT140), EC 2.3.1.51
   1-tetradecanoyl-sn-glycerol 3-phosphate + Myristoyl-ACP (n-C14:0ACP) -> acyl carrier protein + 1,2-ditetradecanoyl-sn-glycerol 3-phosphate  (cytoplasm)
   Genes: UUM_RS0120360 or UUM_RS0113255 or UUM_RS0111605 or UUM_RS0118785 or UUM_RS0120355

84. 1-tetradec-7-enoyl-sn-glycerol 3-phosphate O-acyltransferase (n-C14:1) (AGPAT141), EC 2.3.1.51
   1-tetradec-7-enoyl-sn-glycerol 3-phosphate + cis-tetradec-7-enoyl-[acyl-carrier protein] (n-C14:1) -> acyl carrier protein + 1,2-ditetradec-7-enoyl-sn-glycerol 3-phosphate  (cytoplasm)
   Genes: UUM_RS0113255 or UUM_RS0120360 or UUM_RS0118785 or UUM_RS0120355 or UUM_RS0111605

85. CDP-diacylglycerol synthetase (n-C14:1) (DASYN141), EC 2.7.7.41
   CTP + H+ + 1,2-ditetradec-7-enoyl-sn-glycerol 3-phosphate -> CDP-1,2-ditetradec-7-enoylglycerol + Diphosphate  (cytoplasm)
   Genes: UUM_RS0108160

86. Phosphatidylserine syntase (n-C14:1) (PSSA141), EC 2.7.8.8
   CDP-1,2-ditetradec-7-enoylglycerol + L-serine -> CMP + H+ + phosphatidylserine (ditetradec-7-enoyl, n-C14:1)  (cytoplasm)
   Genes: UUM_RS0123305

87. Phosphatidylserine decarboxylase (n-C14:1) (PSD141), EC 4.1.1.65
   H+ + phosphatidylserine (ditetradec-7-enoyl, n-C14:1) -> CO2 + phosphatidylethanolamine (ditetradec-7-enoyl, n-C14:1)  (cytoplasm)
   Genes: UUM_RS0123300

88. 1-hexadecanoyl-sn-glycerol 3-phosphate O-acyltransferase (n-C16:0) (AGPAT160), EC 2.3.1.51
   1-hexadecanoyl-sn-glycerol 3-phosphate + Palmitoyl-ACP (n-C16:0ACP) -> acyl carrier protein + 1,2-dihexadecanoyl-sn-glycerol 3-phosphate  (cytoplasm)
   Genes: UUM_RS0113255 or UUM_RS0120360 or UUM_RS0120355 or UUM_RS0118785 or UUM_RS0111605

89. 1-hexadec-7-enoyl-sn-glycerol 3-phosphate O-acyltransferase (n-C16:1) (AGPAT161), EC 2.3.1.51
   1-hexadec-9-enoyl-sn-glycerol 3-phosphate + cis-hexadec-9-enoyl-[acyl-carrier protein] (n-C16:1) -> acyl carrier protein + 1,2-dihexadec-9-enoyl-sn-glycerol 3-phosphate  (cytoplasm)
   Genes: UUM_RS0113255 or UUM_RS0120360 or UUM_RS0120355 or UUM_RS0118785 or UUM_RS0111605

90. CDP-diacylglycerol synthetase (n-C16:1) (DASYN161), EC 2.7.7.41
   CTP + H+ + 1,2-dihexadec-9-enoyl-sn-glycerol 3-phosphate -> CDP-1,2-dihexadec-9-enoylglycerol + Diphosphate  (cytoplasm)
   Genes: UUM_RS0108160

91. Phosphatidylserine syntase (n-C16:1) (PSSA161), EC 2.7.8.8
   CDP-1,2-dihexadec-9-enoylglycerol + L-serine -> CMP + H+ + phosphatidylserine (dihexadec-9-enoyl, n-C16:1)  (cytoplasm)
   Genes: UUM_RS0123305

92. Phosphatidylserine decarboxylase (n-C16:1) (PSD161), EC 4.1.1.65
   H+ + phosphatidylserine (dihexadec-9-enoyl, n-C16:1) -> CO2 + phosphatidylethanolamine (dihexadec-9enoyl, n-C16:1)  (cytoplasm)
   Genes: UUM_RS0123300

93. 1-octadecanoyl-sn-glycerol 3-phosphate O-acyltransferase (n-C18:0) (AGPAT180), EC 2.3.1.51
   1-octadecanoyl-sn-glycerol 3-phosphate + Octadecanoyl-ACP (n-C18:0ACP) -> acyl carrier protein + 1,2-dioctadecanoyl-sn-glycerol 3-phosphate  (cytoplasm)
   Genes: UUM_RS0120360 or UUM_RS0113255 or UUM_RS0111605 or UUM_RS0120355 or UUM_RS0118785

94. 1-octadec-7-enoyl-sn-glycerol 3-phosphate O-acyltransferase (n-C18:1) (AGPAT181), EC 2.3.1.51
   1-octadec-11-enoyl-sn-glycerol 3-phosphate + cis-octadec-11-enoyl-[acyl-carrier protein] (n-C18:1) -> acyl carrier protein + 1,2-dioctadec-11-enoyl-sn-glycerol 3-phosphate  (cytoplasm)
   Genes: UUM_RS0118785 or UUM_RS0120355 or UUM_RS0111605 or UUM_RS0113255 or UUM_RS0120360

95. CDP-diacylglycerol synthetase (n-C18:1) (DASYN181), EC 2.7.7.41
   CTP + H+ + 1,2-dioctadec-11-enoyl-sn-glycerol 3-phosphate -> CDP-1,2-dioctadec-11-enoylglycerol + Diphosphate  (cytoplasm)
   Genes: UUM_RS0108160

96. Phosphatidylserine syntase (n-C18:1) (PSSA181), EC 2.7.8.8
   CDP-1,2-dioctadec-11-enoylglycerol + L-serine -> CMP + H+ + phosphatidylserine (dioctadec-11-enoyl, n-C18:1)  (cytoplasm)
   Genes: UUM_RS0123305

97. Phosphatidylserine decarboxylase (n-C18:1) (PSD181), EC 4.1.1.65
   H+ + phosphatidylserine (dioctadec-11-enoyl, n-C18:1) -> CO2 + phosphatidylethanolamine (dioctadec-11-enoyl, n-C18:1)  (cytoplasm)
   Genes: UUM_RS0123300

98. 6-carboxyhexanoate-CoA ligase (CHCOAL), EC 6.2.1.14
   ATP + CoA + Pimelate -> AMP + Pimeloyl-CoA + Diphosphate  (cytoplasm)

99. diacylglycerol kinase (n-C18:0) (DAGK180), EC 2.7.1.107
   1,2-Diacyl-sn-glycerol (dioctadecanoyl, n-C18:0) + ATP -> ADP + H+ + 1,2-dioctadecanoyl-sn-glycerol 3-phosphate  (cytoplasm)

100. Glycerophosphodiester Phosphodiesterase (Glycerophosphocholine) (GPDDA1), EC 3.1.4.2, 3.1.4.46
   sn-Glycero-3-phosphocholine + H2O -> Choline + Glycerol 3-phosphate + H+  (cytoplasm)
   Genes: UUM_RS0123620 or UUM_RS0120135

101. Lysophospholipase L1 (2-acylglycerophosphotidate, n-C12:0) (LPLIPAL1A120), EC 3.1.1.5
   1-acyl-sn-glycerol 3-phosphate(2-) + H2O -> laurate + Glycerol 3-phosphate + H+  (cytoplasm)
   Genes: UUM_RS0108290 or UUM_RS0101025 or UUM_RS0100520

102. Lysophospholipase L1 (2-acylglycerophosphotidate, n-C14:0) (LPLIPAL1A140), EC 3.1.1.5
   1-tetradecanoyl-sn-glycerol 3-phosphate + H2O -> Glycerol 3-phosphate + H+ + tetradecanoate (n-C14:0)  (cytoplasm)
   Genes: UUM_RS0101025 or UUM_RS0100520 or UUM_RS0108290

103. Lysophospholipase L1 (2-acylglycerophosphotidate, n-C14:1) (LPLIPAL1A141), EC 3.1.1.5
   1-tetradec-7-enoyl-sn-glycerol 3-phosphate + H2O -> Glycerol 3-phosphate + H+ + tetradecenoate (n-C14:1)  (cytoplasm)
   Genes: UUM_RS0108290 or UUM_RS0101025 or UUM_RS0100520

104. Lysophospholipase L1 (2-acylglycerophosphotidate, n-C16:0) (LPLIPAL1A160), EC 3.1.1.5
   1-hexadecanoyl-sn-glycerol 3-phosphate + H2O -> Glycerol 3-phosphate + H+ + Hexadecanoate (n-C16:0)  (cytoplasm)
   Genes: UUM_RS0101025 or UUM_RS0100520 or UUM_RS0108290

105. Lysophospholipase L1 (2-acylglycerophosphotidate, n-C16:1) (LPLIPAL1A161), EC 3.1.1.5
   1-hexadec-9-enoyl-sn-glycerol 3-phosphate + H2O -> Glycerol 3-phosphate + H+ + Hexadecenoate (n-C16:1)  (cytoplasm)
   Genes: UUM_RS0108290 or UUM_RS0101025 or UUM_RS0100520

106. Lysophospholipase L1 (2-acylglycerophosphotidate, n-C18:0) (LPLIPAL1A180), EC 3.1.1.5
   1-octadecanoyl-sn-glycerol 3-phosphate + H2O -> Glycerol 3-phosphate + H+ + octadecanoate (n-C18:0)  (cytoplasm)
   Genes: UUM_RS0101025 or UUM_RS0100520 or UUM_RS0108290

107. Lysophospholipase L1 (2-acylglycerophosphotidate, n-C18:1) (LPLIPAL1A181), EC 3.1.1.5
   1-octadec-11-enoyl-sn-glycerol 3-phosphate + H2O -> Glycerol 3-phosphate + H+ + octadecenoate (n-C18:1)  (cytoplasm)
   Genes: UUM_RS0100520 or UUM_RS0101025 or UUM_RS0108290

108. Lysophospholipase L1 (2-acylglycerophosphoethanolamine, n-C12:0) (LPLIPAL1E120), EC 3.1.1.5
   1-Acyl-sn-glycero-3-phosphoethanolamine (n-C12:0) + H2O -> laurate + sn-Glycero-3-phosphoethanolamine + H+  (cytoplasm)
   Genes: UUM_RS0108290 or UUM_RS0101025 or UUM_RS0100520

109. Glycerophosphodiester phosphodiesterase (Glycerophosphoethanolamine) (GPDDA2), EC 3.1.4.46
   sn-Glycero-3-phosphoethanolamine + H2O -> Ethanolamine + Glycerol 3-phosphate + H+  (cytoplasm)
   Genes: UUM_RS0120135 or UUM_RS0123620

110. Lysophospholipase L1 (2-acylglycerophosphoethanolamine, n-C14:0) (LPLIPAL1E140), EC 3.1.1.5
   1-Acyl-sn-glycero-3-phosphoethanolamine (n-C14:0) + H2O -> sn-Glycero-3-phosphoethanolamine + H+ + tetradecanoate (n-C14:0)  (cytoplasm)
   Genes: UUM_RS0108290 or UUM_RS0101025 or UUM_RS0100520

111. Lysophospholipase L1 (2-acylglycerophosphoethanolamine, n-C14:1) (LPLIPAL1E141), EC 3.1.1.5
   1-Acyl-sn-glycero-3-phosphoethanolamine (n-C14:1) + H2O -> sn-Glycero-3-phosphoethanolamine + H+ + tetradecenoate (n-C14:1)  (cytoplasm)
   Genes: UUM_RS0108290 or UUM_RS0100520 or UUM_RS0101025

112. Lysophospholipase L1 (2-acylglycerophosphoethanolamine, n-C16:0) (LPLIPAL1E160), EC 3.1.1.5
   1-Acyl-sn-glycero-3-phosphoethanolamine (n-C16:0) + H2O -> sn-Glycero-3-phosphoethanolamine + H+ + Hexadecanoate (n-C16:0)  (cytoplasm)
   Genes: UUM_RS0101025 or UUM_RS0100520 or UUM_RS0108290

113. Lysophospholipase L1 (2-acylglycerophosphoethanolamine, n-C16:1) (LPLIPAL1E161), EC 3.1.1.5
   1-Acyl-sn-glycero-3-phosphoethanolamine (n-C16:1) + H2O -> sn-Glycero-3-phosphoethanolamine + H+ + Hexadecenoate (n-C16:1)  (cytoplasm)
   Genes: UUM_RS0101025 or UUM_RS0100520 or UUM_RS0108290

114. Lysophospholipase L1 (2-acylglycerophosphoethanolamine, n-C18:0) (LPLIPAL1E180), EC 3.1.1.5
   1-Acyl-sn-glycero-3-phosphoethanolamine (n-C18:0) + H2O -> sn-Glycero-3-phosphoethanolamine + H+ + octadecanoate (n-C18:0)  (cytoplasm)
   Genes: UUM_RS0108290 or UUM_RS0100520 or UUM_RS0101025

115. Lysophospholipase L1 (2-acylglycerophosphoethanolamine, n-C18:1) (LPLIPAL1E181), EC 3.1.1.5
   1-Acyl-sn-glycero-3-phosphoethanolamine (n-C18:1) + H2O -> sn-Glycero-3-phosphoethanolamine + H+ + octadecenoate (n-C18:1)  (cytoplasm)
   Genes: UUM_RS0108290 or UUM_RS0101025 or UUM_RS0100520

116. Lysophospholipase L1 (2-acylglycerophosphoglycerol, n-C12:0) (LPLIPAL1G120), EC 3.1.1.5
   1-Acyl-sn-glycero-3-phosphoglycerol (n-C12:0) + H2O -> laurate + Glycerophosphoglycerol + H+  (cytoplasm)
   Genes: UUM_RS0108290 or UUM_RS0100520 or UUM_RS0101025

117. Glycerophosphodiester phosphodiesterase (Glycerophosphoglycerol) (GPDDA4), EC 3.1.4.46
   Glycerophosphoglycerol + H2O -> Glycerol 3-phosphate + Glycerol + H+  (cytoplasm)
   Genes: UUM_RS0123620 or UUM_RS0120135

118. Lysophospholipase L1 (2-acylglycerophosphoglycerol, n-C14:0) (LPLIPAL1G140), EC 3.1.1.5
   1-Acyl-sn-glycero-3-phosphoglycerol (n-C14:0) + H2O -> Glycerophosphoglycerol + H+ + tetradecanoate (n-C14:0)  (cytoplasm)
   Genes: UUM_RS0108290 or UUM_RS0100520 or UUM_RS0101025

119. Lysophospholipase L1 (2-acylglycerophosphoglycerol, n-C14:1) (LPLIPAL1G141), EC 3.1.1.5
   1-Acyl-sn-glycero-3-phosphoglycerol (n-C14:1) + H2O -> Glycerophosphoglycerol + H+ + tetradecenoate (n-C14:1)  (cytoplasm)
   Genes: UUM_RS0100520 or UUM_RS0101025 or UUM_RS0108290

120. Lysophospholipase L1 (2-acylglycerophosphoglycerol, n-C16:0) (LPLIPAL1G160), EC 3.1.1.5
   1-Acyl-sn-glycero-3-phosphoglycerol (n-C16:0) + H2O -> Glycerophosphoglycerol + H+ + Hexadecanoate (n-C16:0)  (cytoplasm)
   Genes: UUM_RS0101025 or UUM_RS0100520 or UUM_RS0108290

121. Lysophospholipase L1 (2-acylglycerophosphoglycerol, n-C16:1) (LPLIPAL1G161), EC 3.1.1.5
   1-Acyl-sn-glycero-3-phosphoglycerol (n-C16:1) + H2O -> Glycerophosphoglycerol + H+ + Hexadecenoate (n-C16:1)  (cytoplasm)
   Genes: UUM_RS0108290 or UUM_RS0101025 or UUM_RS0100520

122. Lysophospholipase L1 (2-acylglycerophosphoglycerol, n-C18:0) (LPLIPAL1G180), EC 3.1.1.5
   1-Acyl-sn-glycero-3-phosphoglycerol (n-C18:0) + H2O -> Glycerophosphoglycerol + H+ + octadecanoate (n-C18:0)  (cytoplasm)
   Genes: UUM_RS0101025 or UUM_RS0100520 or UUM_RS0108290

123. Lysophospholipase L1 (2-acylglycerophosphoglycerol, n-C18:1) (LPLIPAL1G181), EC 3.1.1.5
   1-Acyl-sn-glycero-3-phosphoglycerol (n-C18:1) + H2O -> Glycerophosphoglycerol + H+ + octadecenoate (n-C18:1)  (cytoplasm)
   Genes: UUM_RS0108290 or UUM_RS0100520 or UUM_RS0101025

124. Lysophospholipase L2 (2-acylglycerophosphotidate, n-C12:0) (LPLIPAL2A120), EC 3.1.1.5
   2-dodecanoyl-sn-glycerol 3-phosphate + H2O -> laurate + Glycerol 3-phosphate + 2 H+  (cytoplasm)
   Genes: UUM_RS0108290 or UUM_RS0100520 or UUM_RS0101025

125. Lysophospholipase L2 (2-acylglycerophosphotidate, n-C14:0) (LPLIPAL2A140), EC 3.1.1.5
   2-tetradecanoyl-sn-glycerol 3-phosphate + H2O -> Glycerol 3-phosphate + 2 H+ + tetradecanoate (n-C14:0)  (cytoplasm)
   Genes: UUM_RS0101025 or UUM_RS0100520 or UUM_RS0108290

126. Lysophospholipase L2 (2-acylglycerophosphotidate, n-C14:1) (LPLIPAL2A141), EC 3.1.1.5
   2-tetradec-7-enoyl-sn-glycerol 3-phosphate + H2O -> Glycerol 3-phosphate + 2 H+ + tetradecenoate (n-C14:1)  (cytoplasm)
   Genes: UUM_RS0108290 or UUM_RS0101025 or UUM_RS0100520

127. Lysophospholipase L2 (2-acylglycerophosphotidate, n-C16:0) (LPLIPAL2A160), EC 3.1.1.5
   2-hexadecanoyl-sn-glycerol 3-phosphate + H2O -> Glycerol 3-phosphate + 2 H+ + Hexadecanoate (n-C16:0)  (cytoplasm)
   Genes: UUM_RS0108290 or UUM_RS0101025 or UUM_RS0100520

128. Lysophospholipase L2 (2-acylglycerophosphotidate, n-C16:1) (LPLIPAL2A161), EC 3.1.1.5
   2-hexadec-9-enoyl-sn-glycerol 3-phosphate + H2O -> Glycerol 3-phosphate + 2 H+ + Hexadecenoate (n-C16:1)  (cytoplasm)
   Genes: UUM_RS0101025 or UUM_RS0100520 or UUM_RS0108290

129. Lysophospholipase L2 (2-acylglycerophosphotidate, n-C18:0) (LPLIPAL2A180), EC 3.1.1.5
   2-octadecanoyl-sn-glycerol 3-phosphate + H2O -> Glycerol 3-phosphate + 2 H+ + octadecanoate (n-C18:0)  (cytoplasm)
   Genes: UUM_RS0108290 or UUM_RS0101025 or UUM_RS0100520

130. Lysophospholipase L2 (2-acylglycerophosphotidate, n-C18:1) (LPLIPAL2A181), EC 3.1.1.5
   2-octadec-11-enoyl-sn-glycerol 3-phosphate + H2O -> Glycerol 3-phosphate + 2 H+ + octadecenoate (n-C18:1)  (cytoplasm)
   Genes: UUM_RS0108290 or UUM_RS0101025 or UUM_RS0100520

131. Lysophospholipase L2 (2-acylglycerophosphoethanolamine, n-C12:0) (LPLIPAL2E120), EC 3.1.1.5
   2-Acyl-sn-glycero-3-phosphoethanolamine (n-C12:0) + H2O -> laurate + sn-Glycero-3-phosphoethanolamine + H+  (cytoplasm)
   Genes: UUM_RS0101025 or UUM_RS0100520 or UUM_RS0108290

132. Lysophospholipase L2 (2-acylglycerophosphoethanolamine, n-C14:0) (LPLIPAL2E140), EC 3.1.1.5
   2-Acyl-sn-glycero-3-phosphoethanolamine (n-C14:0) + H2O -> sn-Glycero-3-phosphoethanolamine + H+ + tetradecanoate (n-C14:0)  (cytoplasm)
   Genes: UUM_RS0100520 or UUM_RS0101025 or UUM_RS0108290

133. Lysophospholipase L2 (2-acylglycerophosphoethanolamine, n-C14:1) (LPLIPAL2E141), EC 3.1.1.5
   2-Acyl-sn-glycero-3-phosphoethanolamine (n-C14:1) + H2O -> sn-Glycero-3-phosphoethanolamine + H+ + tetradecenoate (n-C14:1)  (cytoplasm)
   Genes: UUM_RS0100520 or UUM_RS0101025 or UUM_RS0108290

134. Lysophospholipase L2 (2-acylglycerophosphoethanolamine, n-C16:0) (LPLIPAL2E160), EC 3.1.1.5
   2-Acyl-sn-glycero-3-phosphoethanolamine (n-C16:0) + H2O -> sn-Glycero-3-phosphoethanolamine + H+ + Hexadecanoate (n-C16:0)  (cytoplasm)
   Genes: UUM_RS0100520 or UUM_RS0101025 or UUM_RS0108290

135. Lysophospholipase L2 (2-acylglycerophosphoethanolamine, n-C16:1) (LPLIPAL2E161), EC 3.1.1.5
   2-Acyl-sn-glycero-3-phosphoethanolamine (n-C16:1) + H2O -> sn-Glycero-3-phosphoethanolamine + H+ + Hexadecenoate (n-C16:1)  (cytoplasm)
   Genes: UUM_RS0108290 or UUM_RS0101025 or UUM_RS0100520

136. Lysophospholipase L2 (2-acylglycerophosphoethanolamine, n-C18:0) (LPLIPAL2E180), EC 3.1.1.5
   2-Acyl-sn-glycero-3-phosphoethanolamine (n-C18:0) + H2O -> sn-Glycero-3-phosphoethanolamine + H+ + octadecanoate (n-C18:0)  (cytoplasm)
   Genes: UUM_RS0108290 or UUM_RS0100520 or UUM_RS0101025

137. Lysophospholipase L2 (2-acylglycerophosphoethanolamine, n-C18:1) (LPLIPAL2E181), EC 3.1.1.5
   2-Acyl-sn-glycero-3-phosphoethanolamine (n-C18:1) + H2O -> sn-Glycero-3-phosphoethanolamine + H+ + octadecenoate (n-C18:1)  (cytoplasm)
   Genes: UUM_RS0100520 or UUM_RS0101025 or UUM_RS0108290

138. Lysophospholipase L2 (2-acylglycerophosphoglycerol, n-C12:0) (LPLIPAL2G120), EC 3.1.1.5
   2-Acyl-sn-glycero-3-phosphoglycerol (n-C12:0) + H2O -> laurate + Glycerophosphoglycerol + H+  (cytoplasm)
   Genes: UUM_RS0100520 or UUM_RS0101025 or UUM_RS0108290

139. Lysophospholipase L2 (2-acylglycerophosphoglycerol, n-C14:0) (LPLIPAL2G140), EC 3.1.1.5
   2-Acyl-sn-glycero-3-phosphoglycerol (n-C14:0) + H2O -> Glycerophosphoglycerol + H+ + tetradecanoate (n-C14:0)  (cytoplasm)
   Genes: UUM_RS0108290 or UUM_RS0100520 or UUM_RS0101025

140. Lysophospholipase L2 (2-acylglycerophosphoglycerol, n-C14:1) (LPLIPAL2G141), EC 3.1.1.5
   2-Acyl-sn-glycero-3-phosphoglycerol (n-C14:1) + H2O -> Glycerophosphoglycerol + H+ + tetradecenoate (n-C14:1)  (cytoplasm)
   Genes: UUM_RS0108290 or UUM_RS0100520 or UUM_RS0101025

141. Lysophospholipase L2 (2-acylglycerophosphoglycerol, n-C16:0) (LPLIPAL2G160), EC 3.1.1.5
   2-Acyl-sn-glycero-3-phosphoglycerol (n-C16:0) + H2O -> Glycerophosphoglycerol + H+ + Hexadecanoate (n-C16:0)  (cytoplasm)
   Genes: UUM_RS0108290 or UUM_RS0101025 or UUM_RS0100520

142. Lysophospholipase L2 (2-acylglycerophosphoglycerol, n-C16:1) (LPLIPAL2G161), EC 3.1.1.5
   2-Acyl-sn-glycero-3-phosphoglycerol (n-C16:1) + H2O -> Glycerophosphoglycerol + H+ + Hexadecenoate (n-C16:1)  (cytoplasm)
   Genes: UUM_RS0108290 or UUM_RS0100520 or UUM_RS0101025

143. Lysophospholipase L2 (2-acylglycerophosphoglycerol, n-C18:0) (LPLIPAL2G180), EC 3.1.1.5
   2-Acyl-sn-glycero-3-phosphoglycerol (n-C18:0) + H2O -> Glycerophosphoglycerol + H+ + octadecanoate (n-C18:0)  (cytoplasm)
   Genes: UUM_RS0108290 or UUM_RS0101025 or UUM_RS0100520

144. Lysophospholipase L2 (2-acylglycerophosphoglycerol, n-C18:1) (LPLIPAL2G181), EC 3.1.1.5
   2-Acyl-sn-glycero-3-phosphoglycerol (n-C18:1) + H2O -> Glycerophosphoglycerol + H+ + octadecenoate (n-C18:1)  (cytoplasm)
   Genes: UUM_RS0100520 or UUM_RS0101025 or UUM_RS0108290